AGORA2 Klebsiella pneumoniae NTUH K2044: Purine catabolism
Organism: Klebsiella pneumoniae NTUH K2044
18 reactions and 28 genes.
Reactions are grouped by the subsystem they have in other AGORA2 strains.

1. 5aizc decarboxylase, EC 4.1.1.21
   5-amino-1-(5-phospho-D-ribosyl)imidazole-4-carboxylate + proton -> 5-amino-1-(5-phospho-D-ribosyl)imidazole + Carbon dioxide  (cytoplasm)
   Genes: (KP1_RS06520 and KP1_RS06515) or KP1_RS06515 or KP1_RS06520

2. 5-Hydroxyisourate amidohydrolase
   5-Hydroxyisourate + Water <-> 5-Hydroxy-2-oxo-4-ureido-2,5-dihydro-1H-imidazole-5-carboxylate + proton  (cytoplasm)
   Genes: WP_011154555.1 or KP1_RS26125 or WP_012737228.1 or WP_004893020.1 or KP1_RS09720

3. Adenosine Deaminase, EC 3.5.4.4
   Adenosine + Water + proton -> Inosine + Ammonium  (cytoplasm)
   Genes: WP_004151209.1 or KP1_RS14145

4. Purine-Nucleoside Phosphorylase (Inosine), EC 2.4.2.1, 2.4.2.15
   Inosine + hydrogenphosphate <-> Hypoxanthine + alpha-D-Ribose 1-phosphate  (cytoplasm)
   Genes: KP1_RS03865 or WP_002887789.1

5. Purine-Nucleoside Phosphorylase (Deoxyinosine), EC 2.4.2.1, 2.4.2.4
   Deoxyinosine + hydrogenphosphate <-> 2-Deoxy-D-ribose 1-phosphate + Hypoxanthine  (cytoplasm)
   Genes: KP1_RS03865 or WP_002887789.1

6. Purine-Nucleoside Phosphorylase (Deoxyadenosine), EC 2.4.2.1
   2-deoxyadenosine + hydrogenphosphate <-> 2-Deoxy-D-ribose 1-phosphate + Adenine  (cytoplasm)
   Genes: KP1_RS03865 or WP_002887789.1

7. Purine-Nucleoside Phosphorylase (Deoxyguanosine), EC 2.4.2.1, 2.4.2.4
   Deoxyguanosine + hydrogenphosphate <-> 2-Deoxy-D-ribose 1-phosphate + Guanine  (cytoplasm)
   Genes: KP1_RS03865 or WP_002887789.1

8. Guanine Deaminase, EC 3.5.4.3
   Guanine + Water + proton -> Ammonium + Xanthine  (cytoplasm)
   Genes: KP1_RS13255 or WP_014907556.1 or WP_004151209.1 or KP1_RS14145

9. Xanthine phosphoribosyltransferase, reversible, EC 2.4.2.22, 2.4.2.8
   Diphosphate + Xanthosine 5-phosphate <-> 5-Phospho-alpha-D-ribose 1-diphosphate + Xanthine  (cytoplasm)
   Genes: KP1_RS04615 or KP1_RS05235 or WP_002889733.1

10. Purine-Nucleoside Phosphorylase (Guanosine), EC 2.4.2.1, 2.4.2.15
   Guanosine + hydrogenphosphate <-> Guanine + alpha-D-Ribose 1-phosphate  (cytoplasm)
   Genes: KP1_RS03865 or WP_002887789.1

11. Purine nucleoside:orthophosphate ribosyltransferase
   Nebularine + hydrogenphosphate <-> Purine + alpha-D-Ribose 1-phosphate  (cytoplasm)
   Genes: WP_002887789.1

12. adenosine hydrolase, EC 3.2.2.8
   Adenosine + Water -> Adenine + D-ribose  (cytoplasm)
   Genes: KP1_RS04075 or KP1_RS13890 or WP_004184774.1 or KP1_RS17100

13. allantoinase, EC 3.5.2.5
   Allantoin + Water -> allantoate + proton  (cytoplasm)
   Genes: KP1_RS06465 or WP_014907558.1

14. Allantoate amidinohydrolase, EC 3.5.3.4
   allantoate + Water <-> (-)-Ureidoglycolate + Urea  (cytoplasm)
   Genes: WP_012737676.1

15. ureidoglycolate dehydrogenase, EC 1.1.1.154
   Nicotinamide adenine dinucleotide + (-)-Ureidoglycolate -> proton + Nicotinamide adenine dinucleotide - reduced + Oxalureate  (cytoplasm)
   Genes: WP_012737540.1 or KP1_RS06490 or WP_012737540.1 or KP1_RS06490

16. (S)-urdglyc[c]:nad[c]P+ oxidoreductase, EC 1.1.1.154
   Nicotinamide adenine dinucleotide phosphate + (-)-Ureidoglycolate <-> proton + Nicotinamide adenine dinucleotide phosphate - reduced + Oxalureate  (cytoplasm)
   Genes: WP_012737540.1 or KP1_RS06490 or WP_012737540.1 or KP1_RS06490

17. (S)(+)-Allantoin racemase
   Allantoin <-> (R)-Allantoin  (cytoplasm)
   Genes: KP1_RS13240

18. 5-Nucleotidase (IMP), EC 3.1.3.5, 3.1.3.99
   Water + IMP -> Inosine + hydrogenphosphate  (cytoplasm)
   Genes: KP1_RS06340 or KP1_RS00465

Genes: KP1_RS06520, KP1_RS06515, WP_011154555.1, KP1_RS26125, WP_012737228.1, WP_004893020.1, KP1_RS09720, WP_004151209.1, KP1_RS14145, KP1_RS04075, KP1_RS13890, WP_004184774.1, KP1_RS17100, WP_012737676.1, KP1_RS06465, WP_014907558.1, KP1_RS13240, KP1_RS13255, WP_014907556.1, KP1_RS06340, KP1_RS00465, WP_002887789.1, KP1_RS03865, WP_012737540.1, KP1_RS06490, KP1_RS04615, KP1_RS05235, WP_002889733.1